One subsystem of C_beijerinckii_13821 (DriesClose/Validation-PaRMMoSaHN), a genome-scale metabolic model of an organism or community that the file does not name: 4 reactions and 2 genes.

1. 5-Methyltetrahydropteroyltri-L-glutamate:L-homocysteine S-methyltransferase, EC 2.1.1.14
   Homocysteine + 5-Methyltetrahydropteroyltri-L-glutamate => L-Methionine + Tetrahydropteroyltri-L-glutamate  (cytosol)
   KEGG R04405; MetaNetX MNXR101555

2. ATP:L-methionine S-adenosyltransferase, EC 2.5.1.6, 2.4.2.13
   H2O + ATP + L-Methionine => PPi + Phosphate + H+ + S-Adenosyl-L-methionine  (cytosol)
   Genes: EGBHEG_24850
   KEGG R00177; MetaNetX MNXR101407

3. 5-methyltetrahydropteroyltri-L-glutamate:L-selenohomocysteine Se-methyltransferase, EC 2.1.1.13
   5-Methyltetrahydropteroyltri-L-glutamate + Selenohomocysteine <=> Tetrahydropteroyltri-L-glutamate + Selenomethionine  (cytosol)
   Genes: EGBHEG_16265

4. ATP:L-selenomethione S-adenosyltransferase, EC 2.5.1.6, 2.4.2.13
   H2O + ATP + Selenomethionine => PPi + Phosphate + H+ + Se-Adenosylselenomethionine  (cytosol)
   Genes: EGBHEG_24850
   KEGG R04771; MetaNetX MNXR104321

Genes: EGBHEG_24850, EGBHEG_16265

Subsystem: S-adenosyl-L-methionine cycle II